Model Exported from COBRA Toolbox (hongzhonglu/yeast_GEM_multi_omics_analysis): Transport [m, mm]
Organism: Saccharomyces cerevisiae S288C
4 reactions and 2 genes.

- H+ (s_0799) ⇌ H+ (s_3094) in the cytoplasm. H+ transport, mitochondrion-mitochondrial membrane, no gene assigned.
- glycerol 3-phosphate (s_0770) ⇌ glycerol 3-phosphate (s_3218) in the cytoplasm. glycerol 3-phosphate transport, mitochondrion-mitochondrial membrane, no gene assigned.
- phosphate (s_1326) ⇌ phosphate (s_3228) in the cytoplasm. phosphate transport, mitochondrion-mitochondrial membrane, encoded by PIC2 or MIR1.
- diphosphate (s_0636) ⇌ diphosphate (s_3095) in the cytoplasm. diphosphate transport, mitochondrion-mitochondrial membrane, no gene assigned.

Genes: PIC2, MIR1